1262974.0 (lanl/friendlyNets): Valine, leucine and isoleucine degradation
Organism: Succinatimonas sp. CAG:777
3 reactions and 1 gene.
The model file names no subsystems; reactions are grouped by the subsystem or pathway that their identifiers have in BiGG, VMH, KEGG or MetaCyc, so a group may be only a fragment of its pathway.

1. L-Isoleucine:2-oxoglutarate aminotransferase, EC 2.6.1.42
   L-Isoleucine + 2-Oxoglutarate ⇌ 3MOP + L-Glutamate  (cytosol)
   Genes: CCX91531.1

2. L-Valine:2-oxoglutarate aminotransferase, EC 2.6.1.42, 2.6.1.6
   L-Valine + 2-Oxoglutarate ⇌ L-Glutamate + 3-Methyl-2-oxobutanoate  (cytosol)
   Genes: CCX91531.1

3. L-Leucine:2-oxoglutarate aminotransferase, EC 2.6.1.42, 2.6.1.6, 2.6.1.67
   2-Oxoglutarate + L-Leucine ⇌ 4MOP + L-Glutamate  (cytosol)
   Genes: CCX91531.1